Vitamin B6 metabolism in Gordonia bronchialis DSM 43247
Subsystem of KBase model GCF_000024785.1, a genome-scale metabolic model of Gordonia bronchialis DSM 43247. It holds 6 reactions and 9 genes.
The model file names no subsystems; reactions are grouped by the subsystem or pathway that their identifiers have in BiGG, VMH, KEGG or MetaCyc, so a group may be only a fragment of its pathway.

1. D-erythrose 4-phosphate:NAD+ oxidoreductase, EC 1.2.1.72
   H2O + NAD + D-Erythrose4-phosphate → NADH + 2 H+ + 4-Phosphoerythronate  (cytosol)
   Genes: GBRO_RS11750
   KEGG R01825

2. Pyridoxamine-5'-phosphate:oxygen oxidoreductase (deaminating), EC 1.4.3.5
   H2O + O2 + Pyridoxamine phosphate → NH3 + Pyridoxal phosphate + H2O2  (cytosol)
   Genes: GBRO_RS00405 and GBRO_RS16350 and GBRO_RS06215
   KEGG R00277

3. O-Phospho-4-hydroxy-L-threonine phospho-lyase (adding water), EC 4.2.3.1
   H2O + 4-(Phosphonooxy)-threonine → Phosphate + 4-Hydroxy-L-threonine  (cytosol)
   Genes: GBRO_RS23060 and GBRO_RS09370
   KEGG R05086

4. Pyridoxal 5-phosphate synthase
   L-Glutamine + Glyceraldehyde3-phosphate + D-Ribulose5-phosphate → 3 H2O + Phosphate + Pyridoxal phosphate + L-Glutamate + H+  (cytosol)
   Genes: GBRO_RS11430 or GBRO_RS11405

5. O-Phospho-4-hydroxy-L-threonine:2-oxoglutarate aminotransferase, EC 2.6.1.52
   2-Oxoglutarate + 4-(Phosphonooxy)-threonine ⇌ L-Glutamate + 2-Oxo-3-hydroxy-4-phosphobutanoate  (cytosol)
   Genes: GBRO_RS06195
   KEGG R05085

6. Pyridoxine 5-phosphate:oxygen oxidoreductase (deaminating), EC 1.4.3.5
   O2 + Pyridoxine phosphate → Pyridoxal phosphate + H2O2  (cytosol)
   Genes: GBRO_RS16350 and GBRO_RS00405 and GBRO_RS06215
   KEGG R00278